KBase model GCF_000012885.1: Pantothenate and CoA biosynthesis
Organism: Syntrophotalea carbinolica DSM 2380
12 reactions and 9 genes.
The model file names no subsystems; reactions are grouped by the subsystem or pathway that their identifiers have in BiGG, VMH, KEGG or MetaCyc, so a group may be only a fragment of its pathway.

1. ATP:pantothenate 4'-phosphotransferase, EC 2.7.1.33
   ATP + PAN ⇌ ADP + H+ + 4-phosphopantothenate  (cytosol)
   Genes: PCAR_RS10860
   KEGG R03018

2. (R)-4'-Phosphopantothenate:L-cysteine ligase, EC 6.3.2.5
   CTP + L-Cysteine + 4-phosphopantothenate → PPi + CMP + 2 H+ + (R)-4'-Phosphopantothenoyl-L-cysteine  (cytosol)
   Genes: PCAR_RS11080
   KEGG R04231

3. N-[(R)-4'-Phosphopantothenoyl]-L-cysteine carboxy-lyase, EC 4.1.1.36
   H+ + (R)-4'-Phosphopantothenoyl-L-cysteine → CO2 + Phosphopantetheine  (cytosol)
   Genes: PCAR_RS11080
   KEGG R03269

4. ATP:pantetheine-4'-phosphate adenylyltransferase, EC 2.7.7.3
   ATP + Phosphopantetheine ⇌ PPi + Dephospho-CoA  (cytosol)
   Genes: PCAR_RS09130
   KEGG R03035

5. ATP:dephospho-CoA 3'-phosphotransferase, EC 2.7.1.24
   ATP + Dephospho-CoA → ADP + CoA + H+  (cytosol)
   Genes: PCAR_RS04560
   KEGG R00130

6. [Acyl-carrier-protein] 4'-pantetheine-phosphohydrolase, EC 3.1.4.14
   H2O + ACP ⇌ 2 H+ + Phosphopantetheine + apo-ACP  (cytosol)
   Genes: PCAR_RS13495
   KEGG R01623

7. CoA:apo-[acyl-carrier-protein] pantetheinephosphotransferase, EC 2.7.8.-, 2.7.8.7
   CoA + apo-ACP ⇌ Adenosine 3-5-bisphosphate + ACP  (cytosol)
   Genes: PCAR_RS05835
   KEGG R01625

8. (R)-4'-Phosphopantothenate:L-cysteine ligase, EC 6.3.2.5, 6.3.2.51
   ATP + L-Cysteine + 4-phosphopantothenate → PPi + AMP + 2 H+ + (R)-4'-Phosphopantothenoyl-L-cysteine  (cytosol)
   Genes: PCAR_RS11080
   KEGG R04230

9. (R)-Pantoate:NADP+ 2-oxidoreductase, EC 1.1.1.169
   NADP + Pantoate ⇌ NADPH + H+ + 2-Dehydropantoate  (cytosol)
   Genes: PCAR_RS13735
   KEGG R02472

10. 5,10-Methylenetetrahydrofolate:3-methyl-2-oxobutanoate hydroxymethyltransferase, EC 2.1.2.11
   H2O + 3-Methyl-2-oxobutanoate + 5-10-Methylenetetrahydrofolate ⇌ Tetrahydrofolate + 2-Dehydropantoate  (cytosol)
   Genes: PCAR_RS10145
   KEGG R01226

11. 2,3-Dihydroxy-3-methylbutanoate:NADP+ oxidoreductase (isomerizing), EC 1.1.1.86
   NADPH + H+ + ALCTT ⇌ NADP + 2,3-Dihydroxy-isovalerate  (cytosol)
   Genes: PCAR_RS13735
   KEGG R03051

12. 2,3-Dihydroxy-3-methylbutanoate hydro-lyase, EC 4.2.1.9
   2,3-Dihydroxy-isovalerate → H2O + 3-Methyl-2-oxobutanoate  (cytosol)
   Genes: PCAR_RS10560
   KEGG R01209